Propanoate metabolism in Saccharomyces cerevisiae
Subsystem of Saccharomyces_cerevisiae_(baker's_yeast)_SEED_model (yw595/SEED), a genome-scale metabolic model of Saccharomyces cerevisiae. It holds 4 reactions and 2 genes.
The model file names no subsystems; reactions are grouped by the subsystem or pathway that their identifiers have in BiGG, VMH, KEGG or MetaCyc, so a group may be only a fragment of its pathway.

reaction | equation | compartment | EC | gene rule | PMID
rxn00741_2: 2-Hydroxybutyrate:NAD+ oxidoreductase | NAD + 2-Hydroxybutyrate <-> NADH + H+ + 2-Oxobutyrate | cytosol | 1.1.1.27 | unknown gene | -
rxn00289_2: (2S,3R)-3-Hydroxybutane-1,2,3-tricarboxylate pyruvate-lyase | Methylisocitrate <-> Pyruvate + Succinate | cytosol | 4.1.3.30 | ICL2 | -
rxn00679_2: 2-Methylcitrate oxaloacetate-lyase | H2O + Oxaloacetate + Propionyl-CoA -> CoA + H+ + 2-Methylcitrate | cytosol | 4.1.3.31 | CIT3 | -
rxn00748_2: Glycerone-phosphate phospho-lyase | Glycerone-phosphate -> Phosphate + H+ + 2-Oxopropanal | cytosol | 4.2.3.3 | unknown gene | -